PlantCoreMetabolism v1.3.0 (cropsinsilico/ODE_FBA_Photosynthesis2021), a genome-scale metabolic model of an organism or community that the file does not name: subsystems with one or two reactions

phosphatidylcholinebiosynthesisIV
1. RXN-5642:NIL, EC 2.1.1.103
   0.88 CPD-406 + S-ADENOSYLMETHIONINE + 0.12 CPD-406 -> 0.88 CPD-5441 + 0.12 CPD-5441 + ADENOSYL-HOMO-CYS  (cytoplasm)
   Genes: Glyma.07G102700 or Glyma.05G246500

NADHtocytochromeless thanigreater thanbdless than/igreater thanoxidaseelectrontransfer
1. NADH-DEHYDROG-A-RXN:NADH dehydrogenase (ubiquinone), EC 1.6.5.3
   NADH [mitochondrion] + 5 H+ [mitochondrion] + UBIQUINONE [mitochondrion innermembrane interacting with cristal space] -> NAD [mitochondrion] + 4 H+ [mitochondrial intermembrane space] + UBIQUINOL [mitochondrion innermembrane interacting with cristal space]
   Genes: Glyma.03G214500 or Glyma.05G134900 or Glyma.18G100900 or Glyma.08G011600 or Glyma.02G003300 or Glyma.19G081000 or Glyma.11G214800 or Glyma.15G006400 or Glyma.U040900 or Glyma.20G110900 or Glyma.02G166300 or Glyma.10G098500 or Glyma.10G128100 or Glyma.17G186100 or Glyma.18G155600 or Glyma.13G196500 or Glyma.06G030700 or Glyma.13G241500 or Glyma.11G146100 or Glyma.11G235100 or Glyma.01G228400 or Glyma.15G187800 or Glyma.08G090100 or Glyma.15G231900 or Glyma.U041500 or Glyma.15G188000 or Glyma.14G093400 or Glyma.13G196600 or Glyma.18G262700 or Glyma.10G104100 or Glyma.04G050600 or Glyma.06G051400 or Glyma.12G090500 or Glyma.01G172300 or Glyma.11G070900 or Glyma.15G071900 or Glyma.10G005500 or Glyma.13G193600 or Glyma.U008600 or Glyma.05G106100 or Glyma.17G185800 or Glyma.09G129000 or Glyma.U041400 or Glyma.05G236100 or Glyma.01G101600 or Glyma.14G103300 or Glyma.05G204300 or Glyma.05G147300 or Glyma.11G011200 or Glyma.18G041700 or Glyma.19G211200 or Glyma.15G187600 or Glyma.04G030800 or Glyma.10G277900
2. NADH-DEHYDROG-A-RXN:NADH dehydrogenase (ubiquinone), EC 1.6.5.3
   NADH [mitochondrion] + UBIQUINONE [mitochondrion innermembrane interacting with inter membrane space] + 5 H+ [mitochondrion] -> UBIQUINOL [mitochondrion innermembrane interacting with inter membrane space] + NAD [mitochondrion] + 4 H+ [cytoplasm]
   Genes: Glyma.03G214500 or Glyma.05G134900 or Glyma.18G100900 or Glyma.08G011600 or Glyma.02G003300 or Glyma.19G081000 or Glyma.11G214800 or Glyma.15G006400 or Glyma.U040900 or Glyma.20G110900 or Glyma.02G166300 or Glyma.10G098500 or Glyma.10G128100 or Glyma.17G186100 or Glyma.18G155600 or Glyma.13G196500 or Glyma.06G030700 or Glyma.13G241500 or Glyma.11G146100 or Glyma.11G235100 or Glyma.01G228400 or Glyma.15G187800 or Glyma.08G090100 or Glyma.15G231900 or Glyma.U041500 or Glyma.15G188000 or Glyma.14G093400 or Glyma.04G030700 or Glyma.07G130200 or Glyma.13G196600 or Glyma.18G262700 or Glyma.10G104100 or Glyma.04G050600 or Glyma.06G051400 or Glyma.12G090500 or Glyma.01G172300 or Glyma.11G070900 or Glyma.15G071900 or Glyma.10G005500 or Glyma.13G193600 or Glyma.U008600 or Glyma.05G106100 or Glyma.08G104300 or Glyma.17G185800 or Glyma.09G129000 or Glyma.U041400 or Glyma.05G236100 or Glyma.01G101600 or Glyma.14G103300 or Glyma.05G204300 or Glyma.05G147300 or Glyma.11G011200 or Glyma.18G041700 or Glyma.19G211200 or Glyma.15G187600 or Glyma.04G030800 or Glyma.10G277900

NADHtocytochromeless thanigreater thanboless than/igreater thanoxidaseelectrontransfer
1. NADH-DEHYDROG-A-RXN:NADH dehydrogenase (ubiquinone), EC 1.6.5.3
   NADH [mitochondrion] + 5 H+ [mitochondrion] + UBIQUINONE [mitochondrion innermembrane interacting with cristal space] -> NAD [mitochondrion] + 4 H+ [mitochondrial intermembrane space] + UBIQUINOL [mitochondrion innermembrane interacting with cristal space]
   Genes: Glyma.03G214500 or Glyma.05G134900 or Glyma.18G100900 or Glyma.08G011600 or Glyma.02G003300 or Glyma.19G081000 or Glyma.11G214800 or Glyma.15G006400 or Glyma.U040900 or Glyma.20G110900 or Glyma.02G166300 or Glyma.10G098500 or Glyma.10G128100 or Glyma.17G186100 or Glyma.18G155600 or Glyma.13G196500 or Glyma.06G030700 or Glyma.13G241500 or Glyma.11G146100 or Glyma.11G235100 or Glyma.01G228400 or Glyma.15G187800 or Glyma.08G090100 or Glyma.15G231900 or Glyma.U041500 or Glyma.15G188000 or Glyma.14G093400 or Glyma.13G196600 or Glyma.18G262700 or Glyma.10G104100 or Glyma.04G050600 or Glyma.06G051400 or Glyma.12G090500 or Glyma.01G172300 or Glyma.11G070900 or Glyma.15G071900 or Glyma.10G005500 or Glyma.13G193600 or Glyma.U008600 or Glyma.05G106100 or Glyma.17G185800 or Glyma.09G129000 or Glyma.U041400 or Glyma.05G236100 or Glyma.01G101600 or Glyma.14G103300 or Glyma.05G204300 or Glyma.05G147300 or Glyma.11G011200 or Glyma.18G041700 or Glyma.19G211200 or Glyma.15G187600 or Glyma.04G030800 or Glyma.10G277900
2. NADH-DEHYDROG-A-RXN:NADH dehydrogenase (ubiquinone), EC 1.6.5.3
   NADH [mitochondrion] + UBIQUINONE [mitochondrion innermembrane interacting with inter membrane space] + 5 H+ [mitochondrion] -> UBIQUINOL [mitochondrion innermembrane interacting with inter membrane space] + NAD [mitochondrion] + 4 H+ [cytoplasm]
   Genes: Glyma.03G214500 or Glyma.05G134900 or Glyma.18G100900 or Glyma.08G011600 or Glyma.02G003300 or Glyma.19G081000 or Glyma.11G214800 or Glyma.15G006400 or Glyma.U040900 or Glyma.20G110900 or Glyma.02G166300 or Glyma.10G098500 or Glyma.10G128100 or Glyma.17G186100 or Glyma.18G155600 or Glyma.13G196500 or Glyma.06G030700 or Glyma.13G241500 or Glyma.11G146100 or Glyma.11G235100 or Glyma.01G228400 or Glyma.15G187800 or Glyma.08G090100 or Glyma.15G231900 or Glyma.U041500 or Glyma.15G188000 or Glyma.14G093400 or Glyma.04G030700 or Glyma.07G130200 or Glyma.13G196600 or Glyma.18G262700 or Glyma.10G104100 or Glyma.04G050600 or Glyma.06G051400 or Glyma.12G090500 or Glyma.01G172300 or Glyma.11G070900 or Glyma.15G071900 or Glyma.10G005500 or Glyma.13G193600 or Glyma.U008600 or Glyma.05G106100 or Glyma.08G104300 or Glyma.17G185800 or Glyma.09G129000 or Glyma.U041400 or Glyma.05G236100 or Glyma.01G101600 or Glyma.14G103300 or Glyma.05G204300 or Glyma.05G147300 or Glyma.11G011200 or Glyma.18G041700 or Glyma.19G211200 or Glyma.15G187600 or Glyma.04G030800 or Glyma.10G277900

mevalonatepathway
1. ACETYL-COA-ACETYLTRANSFER-RXN:Acetyl-CoA C-acetyltransferase, EC 2.3.1.9
   CO-A + ACETOACETYL-COA -> 2 ACETYL-COA  (peroxisome)

polyhydroxybutyratebiosynthesis
1. ACETYL-COA-ACETYLTRANSFER-RXN:Acetyl-CoA C-acetyltransferase, EC 2.3.1.9
   CO-A + ACETOACETYL-COA -> 2 ACETYL-COA  (peroxisome)

glycinebiosynthesisIII
1. ALANINE--GLYOXYLATE-AMINOTRANSFERASE-RXN:Alanine--glyoxylate aminotransferase, EC 2.6.1.44
   Glyoxalate + L-ALPHA-ALANINE -> Pyruvate + Glycine  (peroxisome)
   Genes: Glyma.18G116900 or Glyma.11G235900 or Glyma.08G302600 or Glyma.09G278300 or Glyma.10G122900

methylerythritolphosphatepathway
1. RXN0-884:NIL, EC 1.17.1.2
   2 H+ + 2 Reduced_ferredoxins + 0.79 HYDROXY-METHYL-BUTENYL-DIP + 0.21 HYDROXY-METHYL-BUTENYL-DIP -> 0.79 CPD-4211 + H2O + 0.21 CPD-4211 + 2 Oxidized_ferredoxins  (plastid)
   Genes: Glyma.12G046000
2. ISPH2-RXN:NIL, EC 1.17.1.2
   2 H+ + 2 Reduced_ferredoxins + 0.79 HYDROXY-METHYL-BUTENYL-DIP + 0.21 HYDROXY-METHYL-BUTENYL-DIP -> 0.79 DELTA3-ISOPENTENYL-PP + 0.21 DELTA3-ISOPENTENYL-PP + H2O + 2 Oxidized_ferredoxins  (plastid)
   Genes: Glyma.12G046000

glycogenbiosynthesisI(fromADP-D-Glucose)
1. GLUC1PADENYLTRANS-RXN:Glucose-1-phosphate adenylyltransferase, EC 2.7.7.27
   0.45 H+ + 0.1 aATP + GLC-1-P + 0.9 ATP -> 0.55 PPi + 0.45 bPPI + ADP-D-GLUCOSE  (plastid)
   Genes: Glyma.04G011900 or Glyma.17G015600 or Glyma.04G030300 or Glyma.12G042400 or Glyma.11G116600 or Glyma.19G223100 or Glyma.14G009300 or Glyma.17G252500 or Glyma.14G072500 or Glyma.06G030400 or Glyma.03G226100 or Glyma.06G011700
2. GLYCOGENSYN-RXN:Starch (bacterial glycogen) synthase, EC 2.4.1.21
   ADP-D-GLUCOSE -> 0.8 ADP + 0.2 aADP + 0.8 H+ + STARCH  (plastid)
   Genes: Glyma.14G120500 or Glyma.01G019100 or Glyma.13G204700 or Glyma.04G235200 or Glyma.07G260500 or Glyma.13G062700 or Glyma.10G127300 or Glyma.19G022900 or Glyma.06G129400 or Glyma.15G108000 or Glyma.14G143800 or Glyma.18G260100 or Glyma.09G203700

fructandegradation
1. RXN-1841:NIL, EC 3.2.1.80
   H2O + FRUCTAN -> FRU  (vacuole)
   Genes: Glyma.14G096600 or Glyma.17G227800 or Glyma.16G175800 or Glyma.14G096200

glycolateandglyoxylatedegradationII
1. MALSYN-RXN:NIL, EC 2.3.3.9
   ACETYL-COA + Glyoxalate + H2O -> H+ + CO-A + L-Malate  (peroxisome)
   Genes: Glyma.17G128000 or Glyma.17G128100 or Glyma.05G045900

less thanigreater thanmyoless than/igreater than-inositolbiosynthesis
1. MYO-INOSITOL-1-PHOSPHATE-SYNTHASE-RXN:myo-inositol-1-phosphate synthase, EC 5.5.1.4
   GLC-6-P -> 1-L-MYO-INOSITOL-1-P  (cytoplasm)
   Genes: Glyma.05G180600 or Glyma.11G238800 or Glyma.18G018600 or Glyma.08G138200
2. MYO-INOSITOL-1OR-4-MONOPHOSPHATASE-RXN:Myo-inositol-1(or 4)-monophosphatase, EC 3.1.3.25
   1-L-MYO-INOSITOL-1-P + H2O + 0.3 H+ -> 0.7 Pi + 0.3 aPi + MYO-INOSITOL  (cytoplasm)
   Genes: Glyma.07G266200 or Glyma.09G011100

ureadegradationII
1. UREASE-RXN:Urease, EC 3.5.1.5
   H2O + Urea + 2 H+ -> CARBON-DIOXIDE + 2 NH3  (cytoplasm)
   Genes: Glyma.11G248700

tetrapyrrolebiosynthesisI
1. GLURS-RXN:Glutamate--tRNA ligase, EC 6.1.1.17
   0.35 aATP + H+ + GLT_tRNAs + L-Glutamate + 0.65 ATP -> 0.65 PPi + 0.35 aPPI + Charged GLT tRNAs + AMP  (cytoplasm)

4-aminobutyratedegradationI
1. GABATRANSAM-RXN:4-aminobutyrate aminotransferase, EC 2.6.1.19
   2-KETOGLUTARATE + 4-AMINO-BUTYRATE -> L-Glutamate + SUCC-S-ALD  (mitochondrion)
   Genes: Glyma.12G022300 or Glyma.11G096200 or Glyma.03G057900
2. SUCCINATE-SEMIALDEHYDE-DEHYDROGENASE-RXN:Succinate-semialdehyde dehydrogenase, EC 1.2.1.24
   SUCC-S-ALD + H2O + NAD -> NADH + 2 H+ + Succinate  (mitochondrion)
   Genes: Glyma.14G019500 or Glyma.08G163700 or Glyma.03G052700 or Glyma.15G263500

CDP-diacylglycerolbiosynthesisII
1. 1-ACYLGLYCEROL-3-P-ACYLTRANSFER-RXN:1-acylglycerol-3-phosphate O-acyltransferase, EC 2.3.1.51
   Fatty-acid-ACP + ACYL-SN-GLYCEROL-3P -> ACP + L-PHOSPHATIDATE  (plastid)
   Genes: Glyma.03G062900
2. GLYC3PDEHYDROGBIOSYN-RXN:Glycerol-3-phosphate dehydrogenase (NAD(P)+), EC 1.1.1.94
   DIHYDROXY-ACETONE-PHOSPHATE + H+ + NADH -> GLYCEROL-3P + NAD  (cytoplasm)

hypoglycinbiosynthesis
1. THREDEHYD-RXN:Threonine dehydratase, EC 4.3.1.19
   L-Threonine -> 2-OXOBUTANOATE + NH3  (plastid)
   Genes: Glyma.10G064000 or Glyma.13G148600

GDP-mannosemetabolism
1. MANNPISOM-RXN:Mannose-6-phosphate isomerase, EC 5.3.1.8
   FRUCTOSE-6P <-> MANNOSE-6P  (cytoplasm)
   Genes: Glyma.18G296300 or Glyma.08G365900 or Glyma.19G049300 or Glyma.13G045700
2. 2.7.7.13-RXN:Mannose-1-phosphate guanylyltransferase
   MANNOSE-1P + 0.35 aGTP + 0.65 GTP + H+ -> 0.65 PPi + GDP-MANNOSE + 0.35 aPPI  (cytoplasm)
   Genes: Glyma.18G034400 or Glyma.06G186400 or Glyma.11G223500

mannitoldegradationII
1. MANNPISOM-RXN:Mannose-6-phosphate isomerase, EC 5.3.1.8
   FRUCTOSE-6P <-> MANNOSE-6P  (cytoplasm)
   Genes: Glyma.18G296300 or Glyma.08G365900 or Glyma.19G049300 or Glyma.13G045700

D-mannosedegradation
1. MANNPISOM-RXN:Mannose-6-phosphate isomerase, EC 5.3.1.8
   FRUCTOSE-6P <-> MANNOSE-6P  (cytoplasm)
   Genes: Glyma.18G296300 or Glyma.08G365900 or Glyma.19G049300 or Glyma.13G045700

ascorbatebiosynthesisI(L-galactosepathway)
1. MANNPISOM-RXN:Mannose-6-phosphate isomerase, EC 5.3.1.8
   FRUCTOSE-6P <-> MANNOSE-6P  (cytoplasm)
   Genes: Glyma.18G296300 or Glyma.08G365900 or Glyma.19G049300 or Glyma.13G045700
2. 2.7.7.13-RXN:Mannose-1-phosphate guanylyltransferase
   MANNOSE-1P + 0.35 aGTP + 0.65 GTP + H+ -> 0.65 PPi + GDP-MANNOSE + 0.35 aPPI  (cytoplasm)
   Genes: Glyma.18G034400 or Glyma.06G186400 or Glyma.11G223500

salvagepathwaysofpyrimidineribonucleotides
1. CDPKIN-RXN:NIL, EC 2.7.4.6
   0.79 CTP + 0.2 aADP + 0.8 ADP + 0.21 CTP <-> 0.1 H+ + 0.9 ATP + 0.1 aATP + 0.79 CDP + 0.21 CDP  (plastid)
   Genes: Glyma.17G127400 or Glyma.05G045200
2. CDPKIN-RXN:NIL, EC 2.7.4.6
   0.21 CDP + 0.9 ATP + 0.1 H+ + 0.1 aATP + 0.79 CDP -> 0.8 ADP + 0.79 CTP + 0.2 aADP + 0.21 CTP  (mitochondrion)

vitaminEbiosynthesis
1. 4-HYDROXYPHENYLPYRUVATE-DIOXYGENASE-RXN:NIL, EC 1.13.11.27
   0.47 P-HYDROXY-PHENYLPYRUVATE + 0.53 P-HYDROXY-PHENYLPYRUVATE + OXYGEN-MOLECULE -> CARBON-DIOXIDE + 0.08 HOMOGENTISATE + 0.39 H+ + 0.92 Homogentisate  (cytoplasm)
   Genes: Glyma.14G180200 or Glyma.02G284600 or Glyma.14G030400

argininedegradationVII(arginase3pathway)
1. ARGINASE-RXN:Arginase, EC 3.5.3.1
   L-Arginine + H2O -> L-ORNITHINE + Urea  (mitochondrion)
   Genes: Glyma.17G131300 or Glyma.01G140200

prolinedegradationII
1. PYRROLINECARBDEHYDROG-RXN:NIL, EC 1.2.1.88
   L-DELTA-PYRROLINE_5-CARBOXYLATE + NADP + 2 H2O -> L-Glutamate + NADPH + H+  (mitochondrion)
   Genes: Glyma.05G029100 or Glyma.17G097700 or Glyma.17G097800 or Glyma.05G029200 or Glyma.20G086900

purinedegradationI(aerobic)
1. AMP-DEAMINASE-RXN:NIL, EC 3.5.4.6
   H2O + 0.7 H+ + AMP -> 0.3 IMP + NH3 + 0.7 aIMP  (cytoplasm)
   Genes: Glyma.13G071000 or Glyma.13G071100 or Glyma.12G142700
2. IMP-DEHYDROG-RXN:NIL, EC 1.1.1.205
   0.3 IMP + NAD + 0.7 aIMP + H2O -> 0.93 XANTHOSINE-5-PHOSPHATE + NADH + 0.07 aXANTHOSINE-5-PHOSPHATE + 1.63 H+  (cytoplasm)
   Genes: Glyma.15G263100

uratebiosynthesis
1. IMP-DEHYDROG-RXN:NIL, EC 1.1.1.205
   0.3 IMP + NAD + 0.7 aIMP + H2O -> 0.93 XANTHOSINE-5-PHOSPHATE + NADH + 0.07 aXANTHOSINE-5-PHOSPHATE + 1.63 H+  (cytoplasm)
   Genes: Glyma.15G263100

methioninedegradationI(tohomocysteine)
1. ADENOSYLHOMOCYSTEINASE-RXN:Adenosylhomocysteinase, EC 3.3.1.1
   H2O + ADENOSYL-HOMO-CYS -> HOMO-CYS + Adenosine  (cytoplasm)
2. S-ADENMETSYN-RXN:Methionine adenosyltransferase, EC 2.5.1.6
   0.35 aATP + L-Methionine + 0.65 ATP + H2O -> 0.65 PPi + S-ADENOSYLMETHIONINE + 0.7 Pi + 0.7 H+ + 0.35 aPPI + 0.3 aPi  (cytoplasm)
   Genes: Glyma.10G054500 or Glyma.19G184700 or Glyma.02G008700

less thanigreater thanSless than/igreater than-adenosyl-L-methioninecycle
1. ADENOSYLHOMOCYSTEINASE-RXN:Adenosylhomocysteinase, EC 3.3.1.1
   H2O + ADENOSYL-HOMO-CYS -> HOMO-CYS + Adenosine  (cytoplasm)
2. S-ADENMETSYN-RXN:Methionine adenosyltransferase, EC 2.5.1.6
   0.35 aATP + L-Methionine + 0.65 ATP + H2O -> 0.65 PPi + S-ADENOSYLMETHIONINE + 0.7 Pi + 0.7 H+ + 0.35 aPPI + 0.3 aPi  (cytoplasm)
   Genes: Glyma.10G054500 or Glyma.19G184700 or Glyma.02G008700

coniferinmetabolism
1. 2.4.1.111-RXN:Coniferyl-alcohol glucosyltransferase
   CONIFERYL-ALCOHOL + UDP_GLUCOSE -> CPD-1777 + 0.5 UDP + 0.5 aUDP + 0.5 H+  (cytoplasm)
   Genes: Glyma.02G104800 or Glyma.07G254900 or Glyma.02G105300 or Glyma.11G000500 or Glyma.02G104700
2. CONIFERIN-BETA-GLUCOSIDASE-RXN:Coniferin β-glucosidase, EC 3.2.1.126
   H2O + CPD-1777 -> CONIFERYL-ALCOHOL + beta-D-Glucose  (cytoplasm)

pyruvatefermentationtoethanolII
1. ALCOHOL-DEHYDROG-RXN:NIL, EC 1.1.1.1
   NAD + Ethanol <-> NADH + H+ + Acetaldehyde  (cytoplasm)

2'-deoxymugineicacidphytosiderophorebiosynthesis
1. S-ADENMETSYN-RXN:Methionine adenosyltransferase, EC 2.5.1.6
   0.35 aATP + L-Methionine + 0.65 ATP + H2O -> 0.65 PPi + S-ADENOSYLMETHIONINE + 0.7 Pi + 0.7 H+ + 0.35 aPPI + 0.3 aPi  (cytoplasm)
   Genes: Glyma.10G054500 or Glyma.19G184700 or Glyma.02G008700

S-adenosylmethioninebiosynthesis
1. S-ADENMETSYN-RXN:Methionine adenosyltransferase, EC 2.5.1.6
   0.35 aATP + L-Methionine + 0.65 ATP + H2O -> 0.65 PPi + S-ADENOSYLMETHIONINE + 0.7 Pi + 0.7 H+ + 0.35 aPPI + 0.3 aPi  (cytoplasm)
   Genes: Glyma.10G054500 or Glyma.19G184700 or Glyma.02G008700

ethylenebiosynthesisfrommethionine
1. S-ADENMETSYN-RXN:Methionine adenosyltransferase, EC 2.5.1.6
   0.35 aATP + L-Methionine + 0.65 ATP + H2O -> 0.65 PPi + S-ADENOSYLMETHIONINE + 0.7 Pi + 0.7 H+ + 0.35 aPPI + 0.3 aPi  (cytoplasm)
   Genes: Glyma.10G054500 or Glyma.19G184700 or Glyma.02G008700

formateoxidationtoCOless thansubgreater than2less than/subgreater than
1. 1.2.1.2-RXN:NIL
   NAD + Formate -> NADH + CARBON-DIOXIDE  (plastid)
2. 1.2.1.2-RXN:NIL
   NAD + Formate -> NADH + CARBON-DIOXIDE  (mitochondrion)
   Genes: Glyma.19G009000

glycogendegradationII
1. PHOSPHOGLUCMUT-RXN:|Phosphoglucomutase|, EC 5.4.2.2
   GLC-1-P <-> GLC-6-P  (plastid)
   Genes: Glyma.10G210700 or Glyma.03G046100 or Glyma.20G179900 or Glyma.20G018000 or Glyma.03G042000
2. PHOSPHOGLUCMUT-RXN:|Phosphoglucomutase|, EC 5.4.2.2
   GLC-1-P <-> GLC-6-P  (cytoplasm)
   Genes: Glyma.03G042000 or Glyma.05G237000

isoleucinedegradationII
1. BRANCHED-CHAINAMINOTRANSFERILEU-RXN:Branched-chain amino acid aminotransferase, EC 2.6.1.42
   2-KETOGLUTARATE + L-Isoleucine <-> L-Glutamate + 2-KETO-3-METHYL-VALERATE  (plastid)
2. BRANCHED-CHAINAMINOTRANSFERILEU-RXN:Branched-chain amino acid aminotransferase, EC 2.6.1.42
   2-KETOGLUTARATE + L-Isoleucine <-> 2-KETO-3-METHYL-VALERATE + L-Glutamate  (mitochondrion)

L-cysteinedegradationII
1. LCYSDESULF-RXN:NIL, EC 4.4.1.1
   H2O + L-Cysteine -> Pyruvate + H2S + NH3 + H+  (cytoplasm)

citrulline-nitricoxidecycle
1. ARGSUCCINSYN-RXN:argininosuccinate synthetase, EC 6.3.4.5
   0.9 ATP + 0.1 aATP + L-CITRULLINE + L-ASPARTATE -> 1.55 H+ + L-ARGININO-SUCCINATE + 0.45 bPPI + AMP + 0.55 PPi  (plastid)
   Genes: Glyma.06G171600 or Glyma.17G128600 or Glyma.05G236000
2. ARGSUCCINLYA-RXN:Argininosuccinate lyase, EC 4.3.2.1
   L-ARGININO-SUCCINATE -> Fumarate + 0.07 H+ + 0.93 L-Arginine + 0.07 ARG  (plastid)
   Genes: Glyma.06G096700

tyrosinebiosynthesisIII
1. CHORISMATEMUT-RXN:Chorismate mutase, EC 5.4.99.5
   Chorismate -> Prephenate  (plastid)
   Genes: Glyma.01G054500 or Glyma.06G061700 or Glyma.02G113000 or Glyma.08G241000 or Glyma.02G113100
2. PREPHENATE-TRANSAMINE-RXN:glutamate-prephenate aminotransferase, EC 2.6.1.79
   L-Glutamate + Prephenate -> CPD-659 + 2-KETOGLUTARATE  (plastid)
   Genes: Glyma.11G238300 or Glyma.11G238200

cellulosebiosynthesis
1. CELLULOSE-SYNTHASE-UDP-FORMING-RXN:Cellulose synthase (UDP-forming), EC 2.4.1.12
   UDP_GLUCOSE -> CELLULOSE + 0.5 H+ + 0.5 UDP + 0.5 aUDP  (cytoplasm)
   Genes: Glyma.18G098100 or Glyma.13G202500 or Glyma.04G063800 or Glyma.08G117500 or Glyma.06G069600 or Glyma.04G142700 or Glyma.06G065000 or Glyma.16G165900 or Glyma.06G225500 or Glyma.02G205800 or Glyma.05G160000 or Glyma.09G208200 or Glyma.16G081000 or Glyma.12G237000 or Glyma.04G173700 or Glyma.04G153700 or Glyma.01G014000 or Glyma.10G039600 or Glyma.17G072200 or Glyma.06G316800

sulfatereductionI(assimilatory)
1. SULFATE-ADENYLYLTRANS-RXN:Sulfate adenylyltransferase, EC 2.7.7.4
   0.45 H+ + 0.1 aATP + Sulfate + 0.9 ATP -> 0.55 PPi + 0.45 bPPI + APS  (plastid)
   Genes: Glyma.10G242600 or Glyma.20G151500 or Glyma.19G037600

sulfatereductionIII(dissimilatory)
1. SULFATE-ADENYLYLTRANS-RXN:Sulfate adenylyltransferase, EC 2.7.7.4
   0.45 H+ + 0.1 aATP + Sulfate + 0.9 ATP -> 0.55 PPi + 0.45 bPPI + APS  (plastid)
   Genes: Glyma.10G242600 or Glyma.20G151500 or Glyma.19G037600

sulfateactivationforsulfonation
1. SULFATE-ADENYLYLTRANS-RXN:Sulfate adenylyltransferase, EC 2.7.7.4
   0.45 H+ + 0.1 aATP + Sulfate + 0.9 ATP -> 0.55 PPi + 0.45 bPPI + APS  (plastid)
   Genes: Glyma.10G242600 or Glyma.20G151500 or Glyma.19G037600

sulfiteoxidationIII
1. SULFATE-ADENYLYLTRANS-RXN:Sulfate adenylyltransferase, EC 2.7.7.4
   0.45 H+ + 0.1 aATP + Sulfate + 0.9 ATP -> 0.55 PPi + 0.45 bPPI + APS  (plastid)
   Genes: Glyma.10G242600 or Glyma.20G151500 or Glyma.19G037600

asparaginedegradationI
1. ASPARAGHYD-RXN:Asparaginase, EC 3.5.1.1
   L-Asparagine + H2O -> L-ASPARTATE + NH3  (cytoplasm)
   Genes: Glyma.14G086300 or Glyma.04G042100 or Glyma.12G092300 or Glyma.06G043000 or Glyma.17G238200

Cholinebiosynthesis
1. 2.1.1.103-RXN
   0.87 PHOSPHORYL-ETHANOLAMINE + S-ADENOSYLMETHIONINE + 0.13 PHOSPHORYL-ETHANOLAMINE -> 0.88 CPD-406 + 0.01 H+ + 0.12 CPD-406 + ADENOSYL-HOMO-CYS  (cytoplasm)
   Genes: Glyma.07G102700 or Glyma.05G246500 or Glyma.08G048600

glycolateandglyoxylatedegradationI
1. GLY3KIN-RXN:Glycerate kinase, EC 2.7.1.31
   0.9 ATP + 0.1 aATP + Glycerate -> 0.9 H+ + 0.8 ADP + 0.2 aADP + 3-Phosphoglycerate  (plastid)
   Genes: Glyma.15G012500 or Glyma.13G361400

andglyoxylatebypass
1. PYRUVDEH-RXN:NIL, EC 1.2.1.-
   Pyruvate + NAD + CO-A -> ACETYL-COA + NADH + CARBON-DIOXIDE  (plastid)
2. PYRUVDEH-RXN:NIL, EC 1.2.1.-
   CO-A + NAD + Pyruvate -> CARBON-DIOXIDE + NADH + ACETYL-COA  (mitochondrion)

TCA cycle I (prokaryotic)
1. PYRUVDEH-RXN:NIL, EC 1.2.1.-
   Pyruvate + NAD + CO-A -> ACETYL-COA + NADH + CARBON-DIOXIDE  (plastid)
2. PYRUVDEH-RXN:NIL, EC 1.2.1.-
   CO-A + NAD + Pyruvate -> CARBON-DIOXIDE + NADH + ACETYL-COA  (mitochondrion)

pyruvatedehydrogenase
1. PYRUVDEH-RXN:NIL, EC 1.2.1.-
   Pyruvate + NAD + CO-A -> ACETYL-COA + NADH + CARBON-DIOXIDE  (plastid)
2. PYRUVDEH-RXN:NIL, EC 1.2.1.-
   CO-A + NAD + Pyruvate -> CARBON-DIOXIDE + NADH + ACETYL-COA  (mitochondrion)

superpathwayofglycolysis
1. PYRUVDEH-RXN:NIL, EC 1.2.1.-
   Pyruvate + NAD + CO-A -> ACETYL-COA + NADH + CARBON-DIOXIDE  (plastid)
2. PYRUVDEH-RXN:NIL, EC 1.2.1.-
   CO-A + NAD + Pyruvate -> CARBON-DIOXIDE + NADH + ACETYL-COA  (mitochondrion)

pyruvatefermentationtoacetateII
1. PYRUVDEH-RXN:NIL, EC 1.2.1.-
   Pyruvate + NAD + CO-A -> ACETYL-COA + NADH + CARBON-DIOXIDE  (plastid)
2. PYRUVDEH-RXN:NIL, EC 1.2.1.-
   CO-A + NAD + Pyruvate -> CARBON-DIOXIDE + NADH + ACETYL-COA  (mitochondrion)

UDP-D-xylosebiosynthesis
1. UGD-RXN:NIL, EC 1.1.1.22
   H2O + 2 NAD + UDP_GLUCOSE -> UDP-GLUCURONATE + 2 NADH + 3 H+  (cytoplasm)
   Genes: Glyma.14G115200 or Glyma.20G026400 or Glyma.17G077000
2. UDP-GLUCURONATE-DECARBOXYLASE-RXN:NIL, EC 4.1.1.35
   UDP-GLUCURONATE + H+ -> UDP-D-XYLOSE + CARBON-DIOXIDE  (cytoplasm)
   Genes: Glyma.12G180300 or Glyma.U025400 or Glyma.11G190200 or Glyma.11G184400

CDP-diacylglycerolbiosynthesisI
1. GLYC3PDEHYDROGBIOSYN-RXN:Glycerol-3-phosphate dehydrogenase (NAD(P)+), EC 1.1.1.94
   DIHYDROXY-ACETONE-PHOSPHATE + H+ + NADH -> GLYCEROL-3P + NAD  (cytoplasm)
2. RXN-1381:NIL, EC 2.3.1.15
   GLYCEROL-3P + Fatty-acid-ACP -> ACP + ACYL-SN-GLYCEROL-3P  (plastid)
   Genes: Glyma.03G078600 or Glyma.09G207900 or Glyma.14G167300 or Glyma.01G014200 or Glyma.U025100 or Glyma.18G197800 or Glyma.07G231200

PCbiosynthesis
1. 2.7.7.15-RXN_m
   PHOSPHORYL-CHOLINE + 0.34 H+ + 0.21 CTP + 0.79 CTP <-> CDP-CHOLINE + 0.45 PPI + 0.55 PPi  (mitochondrion)

glycogenbiosynthesisII(fromUDP-D-Glucose)
1. GLUC1PURIDYLTRANS-RXN:UTP--glucose-1-phosphate uridylyltransferase, EC 2.7.7.9
   0.5 aUTP + 0.5 UTP + GLC-1-P + 0.85 H+ <-> 0.65 PPi + 0.35 aPPI + UDP_GLUCOSE  (cytoplasm)
   Genes: Glyma.12G133100 or Glyma.06G118100 or Glyma.09G113700 or Glyma.06G001900 or Glyma.U041600 or Glyma.10G114200

UDP-galactosebiosynthesis(salvagepathwayfromgalactoseusingUDP-glucose)
1. GLUC1PURIDYLTRANS-RXN:UTP--glucose-1-phosphate uridylyltransferase, EC 2.7.7.9
   0.5 aUTP + 0.5 UTP + GLC-1-P + 0.85 H+ <-> 0.65 PPi + 0.35 aPPI + UDP_GLUCOSE  (cytoplasm)
   Genes: Glyma.12G133100 or Glyma.06G118100 or Glyma.09G113700 or Glyma.06G001900 or Glyma.U041600 or Glyma.10G114200

PEbiosynthesis
1. 2.7.7.14-RXN
   0.96 PHOSPHORYL-ETHANOLAMINE + 0.21 CTP + 2.3 H+ + 0.79 CTP + 0.04 PHOSPHORYL-ETHANOLAMINE -> 0.45 PPI + 0.55 PPi + CDP-ETHANOLAMINE  (mitochondrion)

mevalonatedegradation
1. HYDROXYMETHYLGLUTARYL-COA-LYASE-RXN:Hydroxymethylglutaryl-CoA lyase, EC 4.1.3.4
   3-HYDROXY-3-METHYL-GLUTARYL-COA -> 3-KETOBUTYRATE + ACETYL-COA  (mitochondrion)
   Genes: Glyma.07G235400 or Glyma.14G036600 or Glyma.20G043000 or Glyma.19G128600 or Glyma.02G277900

glutathioneredoxreactionsII
1. GLUTATHIONE-REDUCT-NADPH-RXN:Glutathione reductase (NADPH), EC 1.8.1.7
   0.91 OXIDIZED-GLUTATHIONE + NADPH + 0.09 OXIDIZED-GLUTATHIONE + 1.09 H+ -> NADP + 2 GSH  (mitochondrion)
   Genes: Glyma.05G163500 or Glyma.07G250600
2. GLUTATHIONE-REDUCT-NADPH-RXN:Glutathione reductase (NADPH), EC 1.8.1.7
   1.09 H+ + 0.91 OXIDIZED-GLUTATHIONE + NADPH + 0.09 OXIDIZED-GLUTATHIONE -> 2 GSH + NADP  (plastid)
   Genes: Glyma.02G141800

sorbitolbiosynthesisI
1. PGLUCISOM-RXN:Glucose-6-phosphate isomerase, EC 5.3.1.9
   GLC-6-P <-> FRUCTOSE-6P  (cytoplasm)
   Genes: Glyma.19G017200 or Glyma.06G093100 or Glyma.14G180500 or Glyma.06G032500 or Glyma.14G180500 or Glyma.06G093100
2. PGLUCISOM-RXN:Glucose-6-phosphate isomerase, EC 5.3.1.9
   GLC-6-P <-> FRUCTOSE-6P  (plastid)
   Genes: Glyma.06G093100 or Glyma.04G092400 or Glyma.06G032500 or Glyma.04G092400 or Glyma.06G093100

tetrahydrofolatebiosynthesisII
1. DIHYDROFOLATEREDUCT-RXN:Dihydrofolate reductase, EC 1.5.1.3
   NADPH + Dihydrofolate + H+ -> Tetrahydrofolate + NADP  (mitochondrion)
   Genes: Glyma.02G211600 or Glyma.04G010800

triacylglycerolbiosynthesis
1. RXN-1381:NIL, EC 2.3.1.15
   GLYCEROL-3P + Fatty-acid-ACP -> ACP + ACYL-SN-GLYCEROL-3P  (plastid)
   Genes: Glyma.03G078600 or Glyma.09G207900 or Glyma.14G167300 or Glyma.01G014200 or Glyma.U025100 or Glyma.18G197800 or Glyma.07G231200
2. PHOSPHATIDATE-PHOSPHATASE-RXN:Phosphatidate phosphatase, EC 3.1.3.4
   L-PHOSPHATIDATE + H2O -> 1,2-Diacyl-sn-glycerol + Pi  (plastid)
   Genes: Glyma.17G139100 or Glyma.01G171800 or Glyma.20G085600 or Glyma.11G071400

glycinebiosynthesisIV
1. THREONINE-ALDOLASE-RXN:Threonine aldolase, EC 4.1.2.5
   L-Threonine -> Acetaldehyde + Glycine  (cytoplasm)
   Genes: Glyma.03G250800

threoninebiosynthesisfromhomoserine
1. HOMOSERKIN-RXN:Homoserine kinase, EC 2.7.1.39
   0.9 ATP + 0.1 aATP + HOMO-SER -> 0.9 H+ + 0.8 ADP + 0.2 aADP + O-PHOSPHO-L-HOMOSERINE  (plastid)
   Genes: Glyma.14G001000
2. THRESYN-RXN:Threonine synthase, EC 4.2.3.1
   O-PHOSPHO-L-HOMOSERINE + H2O -> L-Threonine + Pi  (plastid)
   Genes: Glyma.17G052000 or Glyma.13G347100 or Glyma.15G027000

sucrosedegradationI
1. FRUCTOKINASE-RXN:Fructokinase, EC 2.7.1.4
   FRU + 0.35 aATP + 0.65 ATP -> 0.5 aADP + 0.5 ADP + FRUCTOSE-6P + 0.85 H+  (cytoplasm)
   Genes: Glyma.14G215900 or Glyma.16G200600 or Glyma.09G148900

glutamatedependentacidresistance
1. GLUTDECARBOX-RXN:Glutamate decarboxylase, EC 4.1.1.15
   H+ + L-Glutamate -> 4-AMINO-BUTYRATE + CARBON-DIOXIDE  (cytoplasm)
   Genes: Glyma.09G168900 or Glyma.05G136100 or Glyma.14G211100 or Glyma.16G218500 or Glyma.02G241400 or Glyma.08G091300 or Glyma.08G091500

citrullinedegradation
1. CARBAMATE-KINASE-RXN:Carbamate kinase, EC 2.7.2.2
   NH3 + 0.1 aATP + CARBON-DIOXIDE + 0.9 ATP <-> 1.9 H+ + CARBAMOYL-P + 0.8 ADP + 0.2 aADP  (plastid)
2. ORNCARBAMTRANSFER-RXN:Ornithine carbamoyltransferase, EC 2.1.3.3
   L-ORNITHINE + CARBAMOYL-P <-> H+ + L-CITRULLINE + Pi  (plastid)
   Genes: Glyma.04G030500 or Glyma.06G030600

asparaginebiosynthesisII
1. ASNSYNA-RXN:Aspartate--ammonia ligase, EC 6.3.1.1
   0.35 aATP + NH3 + 0.65 ATP + L-ASPARTATE -> 0.65 PPi + L-Asparagine + AMP + H+ + 0.35 aPPI  (cytoplasm)
   Genes: Glyma.11G240200 or Glyma.18G017200 or Glyma.09G131000

glutamatebiosynthesisV
1. GLUTAMATE-SYNTHASE-FERREDOXIN-RXN:Glutamate synthase (ferredoxin), EC 1.4.7.1
   2-KETOGLUTARATE + 2 Reduced_ferredoxins + 2 H+ + L-Glutamine -> 2 L-Glutamate + 2 Oxidized_ferredoxins  (plastid)

prolinebiosynthesis
1. GLUTSEMIALDEHYDROG-RXN, EC 1.2.1.41
   0.09 aL-GLUTAMATE-5-P_c + 2.21 H+ + 0.91 L-GLUTAMATE-5-P + NADPH -> 0.7 Pi + NADP + L-GLUTAMATE-GAMMA-SEMIALDEHYDE_c + 0.3 aPi  (cytoplasm)
   Genes: Glyma.14G110800 or Glyma.18G188000 or Glyma.03G069400

thioredoxinpathway
1. THIOREDOXIN-REDUCT-NADPH-RXN:Thioredoxin reductase (NADPH), EC 1.8.1.9
   H+ + NADPH + Oxidized thioredoxin -> Reduced thioredoxin + NADP  (plastid)
   Genes: Glyma.19G096600 or Glyma.09G087000 or Glyma.15G194800 or Glyma.10G020900 or Glyma.10G021000 or Glyma.18G240400 or Glyma.10G021100 or Glyma.13G128900 or Glyma.06G287000 or Glyma.06G269000 or Glyma.02G096300 or Glyma.19G207600 or Glyma.16G052800 or Glyma.19G207700 or Glyma.03G210500 or Glyma.10G021200 or Glyma.12G119200 or Glyma.18G285200 or Glyma.09G252200 or Glyma.13G234500 or Glyma.02G153200

xylanbiosynthesis
1. RXN-9104:NIL, EC 2.4.2.24
   UDP-D-XYLOSE -> 0.5 aUDP + 0.5 UDP + 0.5 H+ + XYLAN  (cytoplasm)
   Genes: Glyma.01G014000 or Glyma.U001300 or Glyma.09G208200

trehalosedegradationII(trehalase)
1. GLUCOKIN-RXN:Glucokinase, EC 2.7.1.2
   0.35 aATP + 0.65 ATP + beta-D-Glucose -> GLC-6-P + 0.5 ADP + 0.5 aADP + 0.85 H+  (cytoplasm)
2. GLUCOKIN-RXN:Glucokinase, EC 2.7.1.2
   0.9 ATP + beta-D-Glucose + 0.1 aATP -> 0.9 H+ + 0.8 ADP + 0.2 aADP + GLC-6-P  (plastid)

glycolysisIII
1. GLUCOKIN-RXN:Glucokinase, EC 2.7.1.2
   0.35 aATP + 0.65 ATP + beta-D-Glucose -> GLC-6-P + 0.5 ADP + 0.5 aADP + 0.85 H+  (cytoplasm)
2. GLUCOKIN-RXN:Glucokinase, EC 2.7.1.2
   0.9 ATP + beta-D-Glucose + 0.1 aATP -> 0.9 H+ + 0.8 ADP + 0.2 aADP + GLC-6-P  (plastid)

trehalosedegradationV
1. GLUCOKIN-RXN:Glucokinase, EC 2.7.1.2
   0.35 aATP + 0.65 ATP + beta-D-Glucose -> GLC-6-P + 0.5 ADP + 0.5 aADP + 0.85 H+  (cytoplasm)
2. GLUCOKIN-RXN:Glucokinase, EC 2.7.1.2
   0.9 ATP + beta-D-Glucose + 0.1 aATP -> 0.9 H+ + 0.8 ADP + 0.2 aADP + GLC-6-P  (plastid)

PRPPbiosynthesisI
1. PRPPSYN-RXN:NIL, EC 2.7.6.1
   0.9 ATP + 0.1 aATP + RIBOSE_5P -> 0.9 H+ + 0.8 PRPP + AMP + 0.2 aPRPP  (plastid)
   Genes: Glyma.07G122000 or Glyma.02G038000 or Glyma.17G153200

phosphatidylcholinebiosynthesisI
1. RXN-5781:Diacylglycerol cholinephosphotransferase, EC 2.7.8.2
   1,2-Diacyl-sn-glycerol [endoplasmic reticulum] + CDP-CHOLINE [mitochondrion] -> PHOSPHATIDYL-CHOLINE [endoplasmic reticulum] + CMP [mitochondrion] + H+ [mitochondrion]

cholinebiosynthesisIII
1. RXN-5781:Diacylglycerol cholinephosphotransferase, EC 2.7.8.2
   1,2-Diacyl-sn-glycerol [endoplasmic reticulum] + CDP-CHOLINE [mitochondrion] -> PHOSPHATIDYL-CHOLINE [endoplasmic reticulum] + CMP [mitochondrion] + H+ [mitochondrion]

leucinedegradationIII
1. BRANCHED-CHAINAMINOTRANSFERLEU-RXN:Branched-chain amino acid aminotransferase, EC 2.6.1.42
   2-KETOGLUTARATE + L-Leucine <-> L-Glutamate + 2K-4CH3-PENTANOATE  (mitochondrion)
   Genes: Glyma.04G049200 or Glyma.07G168700 or Glyma.06G050100
2. BRANCHED-CHAINAMINOTRANSFERLEU-RXN:Branched-chain amino acid aminotransferase, EC 2.6.1.42
   2-KETOGLUTARATE + L-Leucine <-> L-Glutamate + 2K-4CH3-PENTANOATE  (plastid)
   Genes: Glyma.07G168700 or Glyma.08G063200

phenylalaninebiosynthesisI
1. CHORISMATEMUT-RXN:Chorismate mutase, EC 5.4.99.5
   Chorismate -> Prephenate  (plastid)
   Genes: Glyma.01G054500 or Glyma.06G061700 or Glyma.02G113000 or Glyma.08G241000 or Glyma.02G113100

glutamatebiosynthesisIV
1. GLUTAMATE-SYNTHASE-NADH-RXN:NIL, EC 1.4.1.14
   H+ + 2-KETOGLUTARATE + NADH + L-Glutamine -> 2 L-Glutamate + NAD  (plastid)
   Genes: Glyma.19G065600 or Glyma.18G066600 or Glyma.06G127400 or Glyma.04G236900 or Glyma.08G269200 or Glyma.14G162300

valinedegradationII
1. BRANCHED-CHAINAMINOTRANSFERVAL-RXN:Branched-chain amino acid aminotransferase, EC 2.6.1.42
   2-KETOGLUTARATE + L-Valine <-> L-Glutamate + 2-KETO-ISOVALERATE  (mitochondrion)
2. BRANCHED-CHAINAMINOTRANSFERVAL-RXN:Branched-chain amino acid aminotransferase, EC 2.6.1.42
   L-Valine + 2-KETOGLUTARATE <-> L-Glutamate + 2-KETO-ISOVALERATE  (plastid)

tyrosinedegradationIII
1. TYROSINE-AMINOTRANSFERASE-RXN:Aromatic amino acid transferase, EC 2.6.1.57
   L-Glutamate + 0.18 P-HYDROXY-PHENYLPYRUVATE + 0.82 P-HYDROXY-PHENYLPYRUVATE <-> L-Tyrosine + 2-KETOGLUTARATE  (plastid)

chlorophyllless thanigreater thanaless than/igreater thanbiosynthesisI
1. RXN1F-66:NIL, EC 2.5.1.62
   CHLOROPHYLLIDE-A + 0.8 PHYTYL-PYROPHOSPHATE + 0.2 aPHYTYL-PYROPHOSPHATE_p <-> 0.45 bPPI + 0.55 PPi + 0.65 H+ + CHLOROPHYLL-A  (plastid)
   Genes: Glyma.07G152300 or Glyma.18G203400

sulfiteoxidationIV
1. SULFITE-OXIDASE-RXN:Sulfite oxidase, EC 1.8.3.1
   H2O + OXYGEN-MOLECULE + 0.83 Sulfite + 0.17 aSO3 -> Sulfate + HYDROGEN-PEROXIDE + 0.17 H+  (mitochondrion)
   Genes: Glyma.05G078300

Fe(III)-reductionandFe(II)transport
1. FERRIC-CHELATE-REDUCTASE-RXN:Ferric-chelate reductase, EC 1.16.1.7
   2 FeIII + NADH -> 2 FeII + H+ + NAD  (cytoplasm)

acetateconversiontoacetyl-CoA
1. ACETATE--COA-LIGASE-RXN:acetate--CoA ligase, EC 6.2.1.1
   0.9 ATP + 0.1 aATP + Acetate + CO-A -> 0.55 H+ + 0.55 PPi + 0.45 bPPI + ACETYL-COA + AMP  (plastid)
   Genes: Glyma.07G242200 or Glyma.16G044600 or Glyma.05G155800
2. ACETATE--COA-LIGASE-RXN:acetate--CoA ligase, EC 6.2.1.1
   0.35 aATP + 0.65 ATP + Acetate + CO-A -> 0.65 PPi + ACETYL-COA + 0.35 aPPI + AMP  (peroxisome)
   Genes: Glyma.08G113600 or Glyma.07G242100 or Glyma.15G207200 or Glyma.07G242200 or Glyma.04G144600 or Glyma.05G157600 or Glyma.08G115400 or Glyma.05G155800 or Glyma.17G031800 or Glyma.06G208400 or Glyma.15G135700 or Glyma.09G029900

phosphatidylethanolaminebiosynthesisII
1. ETHANOLAMINEPHOSPHOTRANSFERASE-RXN:Ethanolaminephosphotransferase, EC 2.7.8.1
   1,2-Diacyl-sn-glycerol [endoplasmic reticulum] + CDP-ETHANOLAMINE [mitochondrion] -> 3 H+ [cytoplasm] + CMP [mitochondrion] + L-1-PHOSPHATIDYL-ETHANOLAMINE [endoplasmic reticulum]
2. ETHANOLAMINE-KINASE-RXN:Ethanolamine kinase, EC 2.7.1.82
   0.65 ATP + ETHANOL-AMINE + 0.35 aATP -> 0.87 PHOSPHORYL-ETHANOLAMINE + 0.13 PHOSPHORYL-ETHANOLAMINE + 0.5 aADP + 0.5 ADP + 0.72 H+  (cytoplasm)
   Genes: Glyma.04G148300 or Glyma.01G112000 or Glyma.10G221200 or Glyma.20G170300 or Glyma.04G132000 or Glyma.02G078500

acetyl-CoAbiosynthesis(fromcitrate)
1. ATP-CITRATE-PRO-S--LYASE-RXN:ATP-citrate (pro-S-)-lyase, EC 2.3.3.8
   Citrate + CO-A + 0.35 aATP + 0.45 H+ + 0.65 ATP -> 0.7 Pi + 0.5 aADP + ACETYL-COA + 0.5 ADP + OXALACETIC_ACID + 0.3 aPi  (cytoplasm)
   Genes: Glyma.08G159900 or Glyma.15G267000 or Glyma.19G226100

homocysteineandcysteineinterconversion
1. RXN-15130:Cystathionine γ-lyase, EC 4.4.1.1
   L-CYSTATHIONINE + H2O -> 2-OXOBUTANOATE + L-Cysteine + NH3  (plastid)
2. CYSTATHIONINE-BETA-LYASE-RXN:Cystathionine β-lyase, EC 4.4.1.8
   H2O + L-CYSTATHIONINE -> Pyruvate + HOMO-CYS + NH3  (plastid)
   Genes: Glyma.03G129700

4-hydroxyphenylpyruvatebiosynthesis
1. TYROSINE-AMINOTRANSFERASE-RXN:Tyrosine aminotransferase, EC 2.6.1.5
   2-KETOGLUTARATE + L-Tyrosine <-> 0.53 P-HYDROXY-PHENYLPYRUVATE + 0.47 P-HYDROXY-PHENYLPYRUVATE + L-Glutamate + 0.53 H+  (cytoplasm)

lipid-independentphytatebiosynthesis
1. MYO-INOSITOL-1-PHOSPHATE-SYNTHASE-RXN:myo-inositol-1-phosphate synthase, EC 5.5.1.4
   GLC-6-P -> 1-L-MYO-INOSITOL-1-P  (cytoplasm)
   Genes: Glyma.05G180600 or Glyma.11G238800 or Glyma.18G018600 or Glyma.08G138200

Triacylglycerolbiosynthesis
1. DIACYLGLYCEROL-O-ACYLTRANSFERASE-RXN:diacylglycerol acyltransferase, EC 2.3.1.20
   1,2-Diacyl-sn-glycerol + Long-Chain-Acyl-CoAs -> 4 H+ + CO-A + Triacylglycerols  (plastid)
   Genes: Glyma.12G084000 or Glyma.15G171700 or Glyma.09G065300

Lysophosphatidylcholinebiosynthesis
1. 2.3.1.23-RXN:Lysophosphatidylcholine acyltransferase
   2-Lysophosphatidylcholines [endoplasmic reticulum] + Long-Chain-Acyl-CoAs [plastid] <-> PHOSPHATIDYL-CHOLINE [endoplasmic reticulum] + CO-A [plastid] + 4 H+ [plastid]
   Genes: Glyma.17G131500
2. PHOSPHOLIPASE-A2-RXN:Phospholipase, EC 3.1.1.4
   H2O [cytoplasm] + PHOSPHATIDYL-CHOLINE [endoplasmic reticulum] -> H+ [cytoplasm] + Fatty-Acids [cytoplasm] + 2-Lysophosphatidylcholines [endoplasmic reticulum]
   Genes: Glyma.03G154200 or Glyma.15G128300 or Glyma.17G244000 or Glyma.10G026800 or Glyma.17G243900 or Glyma.11G056900 or Glyma.14G081300 or Glyma.20G041000 or Glyma.19G156700 or Glyma.02G196800 or Glyma.07G115400 or Glyma.02G147100 or Glyma.07G232000 or Glyma.10G211300 or Glyma.20G179600 or Glyma.09G022000

monogalactosyldiacylglycerolbiosynthesis
1. UDPGLUCEPIM-RXN:UDP-glucose 4-epimerase, EC 5.1.3.2
   UDP_GLUCOSE <-> CPD-14553  (cytoplasm)
   Genes: Glyma.18G211700 or Glyma.05G204700
2. 2.4.1.46-RXN:UDP-galactose:DAG galactosyltransferase
   1,2-Diacyl-sn-glycerol [plastid] + CPD-14553 [cytoplasm] -> 0.5 UDP [cytoplasm] + D-Galactosyl-12-diacyl-glycerols [plastid] + 0.5 aUDP [cytoplasm] + 0.5 H+ [cytoplasm]
   Genes: Glyma.17G108700 or Glyma.17G221900 or Glyma.13G162600 or Glyma.14G104100

digalactosyldiacylglycerolbiosynthesis
1. RXN-1225:digalactosyldiacylglycerol synthase, EC 2.4.1.241
   CPD-14553 [cytoplasm] + D-Galactosyl-12-diacyl-glycerols [plastid] -> 0.5 UDP [cytoplasm] + 0.5 aUDP [cytoplasm] + Galactosyl-galactosyl-diacyl-glycerols [plastid] + 0.5 H+ [cytoplasm]
   Genes: Glyma.18G228900 or Glyma.07G172900 or Glyma.14G124100 or Glyma.09G263300

Lysophosphatidylglycerolbiosynthesis
1. Lysophosphatidylglycerol biosynthesis, EC 3.1.1.4
   H2O [cytoplasm] + 0.97 L-1-PHOSPHATIDYL-GLYCEROL-P [plastid] + 0.03 L-1-PHOSPHATIDYL-GLYCEROL-P [plastid] -> Lysophosphatidylglycerols [endoplasmic reticulum] + H+ [cytoplasm] + Fatty-Acids [cytoplasm]

Phosphatidylinositolbiosynthesis
1. 2.7.8.11-RXN:phosphatidylinositol synthase
   CDPDIACYLGLYCEROL [plastid] + MYO-INOSITOL [cytoplasm] -> H+ [cytoplasm] + CMP [plastid] + L-1-phosphatidyl-inositols [endoplasmic reticulum]